# Alanine, aspartate and glutamate metabolism - Variovorax paradoxus EPS
KEGG pathway vpe00250
Organism: Variovorax paradoxus EPS (Prokaryotes > Bacteria > Betaproteobacteria > Variovorax)
Projected from a reference pathway through KEGG orthologs, so not all of it need apply to this organism.
Class: Metabolism > Amino acid metabolism

GABA (gamma-Aminobutyrate) shunt (module M00027, partly present)
1. L-Glutamate => 4-Aminobutanoate. Reaction R00261. No gene is listed for this step.
2. 4-Aminobutanoate <=> Succinate semialdehyde. 4-Aminobutanoate + Pyruvate <=> Succinate semialdehyde + L-Alanine (R10178, EC 2.6.1.96). Catalysed by 4-aminobutyrate---pyruvate transaminase: Varpa_0605.
3. Succinate semialdehyde => Succinate. Succinate semialdehyde + NAD+ + H2O <=> Succinate + NADH + H+ (R00713, EC 1.2.1.16). Catalysed by succinate-semialdehyde dehydrogenase / glutarate-semialdehyde dehydrogenase: Varpa_0615, Varpa_4533. Alternatively: Succinate semialdehyde + NADP+ + H2O <=> Succinate + NADPH + H+ (R00714, EC 1.2.1.16, 1.2.1.79). Catalysed by succinate-semialdehyde dehydrogenase / glutarate-semialdehyde dehydrogenase: Varpa_0615, Varpa_4533.

Further reactions
- L-Glutamate <=> Ammonia + 2-Oxoglutarate. L-Glutamate + NAD+ + H2O <=> 2-Oxoglutarate + Ammonia + NADH + H+ (R00243, EC 1.4.1.3). Catalysed by glutamate dehydrogenase (NAD(P)+): Varpa_5470.
- L-Glutamate <=> Ammonia + 2-Oxoglutarate. L-Glutamate + NADP+ + H2O <=> 2-Oxoglutarate + Ammonia + NADPH + H+ (R00248, EC 1.4.1.13, 1.4.1.3). Catalysed by glutamate dehydrogenase (NAD(P)+): Varpa_5470; glutamate synthase (NADPH) large chain: Varpa_1238; glutamate synthase (NADPH) small chain: Varpa_1239.
- L-Glutamine + 2-Oxoglutarate => L-Glutamate. 2 L-Glutamate + NADP+ <=> L-Glutamine + 2-Oxoglutarate + NADPH + H+ (R00114, EC 1.4.1.13). Catalysed by glutamate synthase (NADPH) large chain: Varpa_1238; glutamate synthase (NADPH) small chain: Varpa_1239.
- L-Glutamate => L-Glutamine. ATP + L-Glutamate + Ammonia <=> ADP + Orthophosphate + L-Glutamine (R00253, EC 6.3.1.2). Catalysed by glutamine synthetase: Varpa_0164, Varpa_1796.
- L-Glutamine => Ammonia + L-Glutamate. L-Glutamine + H2O <=> L-Glutamate + Ammonia (R00256, EC 3.5.1.2, 3.5.1.38, 6.3.5.5). Catalysed by glutaminase: Varpa_0145; carbamoyl-phosphate synthase large subunit: Varpa_3310; carbamoyl-phosphate synthase small subunit: Varpa_3311; glutamin-(asparagin-)ase: Varpa_5398.
- L-Glutamine => Carbamoyl phosphate. 2 ATP + L-Glutamine + HCO3- + H2O <=> 2 ADP + Orthophosphate + L-Glutamate + Carbamoyl phosphate (R00575, EC 6.3.5.5). Catalysed by carbamoyl-phosphate synthase large subunit: Varpa_3310; carbamoyl-phosphate synthase small subunit: Varpa_3311.
- L-Glutamine => D-Glucosamine 6-phosphate. L-Glutamine + D-Fructose 6-phosphate <=> L-Glutamate + D-Glucosamine 6-phosphate (R00768, EC 2.6.1.16). Catalysed by glutamine---fructose-6-phosphate transaminase (isomerizing): Varpa_1068.
- L-Glutamine => 5-Phosphoribosylamine. 5-Phosphoribosylamine + Diphosphate + L-Glutamate <=> L-Glutamine + 5-Phospho-alpha-D-ribose 1-diphosphate + H2O (R01072, EC 2.4.2.14). Catalysed by amidophosphoribosyltransferase: Varpa_4353.
- (S)-1-Pyrroline-5-carboxylate <=> L-Glutamate. (S)-1-Pyrroline-5-carboxylate + NAD+ + 2 H2O <=> L-Glutamate + NADH + H+ (R00707, EC 1.2.1.88). Catalysed by RHH-type transcriptional regulator, proline utilization regulon repressor / proline dehydrogenase / delta 1-pyrroline-5-carboxylate dehydrogenase: Varpa_1101.
- (S)-1-Pyrroline-5-carboxylate <=> L-Glutamate. (S)-1-Pyrroline-5-carboxylate + NADP+ + 2 H2O <=> L-Glutamate + NADPH + H+ (R00708, EC 1.2.1.88). Catalysed by RHH-type transcriptional regulator, proline utilization regulon repressor / proline dehydrogenase / delta 1-pyrroline-5-carboxylate dehydrogenase: Varpa_1101.
- L-Alanine <=> Pyruvate. L-Alanine + 2-Oxoglutarate <=> Pyruvate + L-Glutamate (R00258, EC 2.6.1.2). Catalysed by alanine-synthesizing transaminase: Varpa_2092.
- L-Alanine => Pyruvate. L-Alanine + Glyoxylate <=> Pyruvate + Glycine (R00369, EC 2.6.1.44). Catalysed by alanine-glyoxylate transaminase / serine-glyoxylate transaminase / serine-pyruvate transaminase: Varpa_3160.
- L-Aspartate <=> Oxaloacetate. L-Aspartate + 2-Oxoglutarate <=> Oxaloacetate + L-Glutamate (R00355, EC 2.6.1.1). Catalysed by aspartate aminotransferase: Varpa_0326.
- L-Aspartate => Oxaloacetate. L-Aspartate + H2O + Oxygen <=> Oxaloacetate + Ammonia + Hydrogen peroxide (R00357, EC 1.4.3.16). Catalysed by L-aspartate oxidase: Varpa_4759.
- L-Asparagine => L-Aspartate. L-Asparagine + H2O <=> L-Aspartate + Ammonia (R00485, EC 3.5.1.1, 3.5.1.38). Catalysed by L-asparaginase: Varpa_3290; glutamin-(asparagin-)ase: Varpa_5398; L-asparaginase / beta-aspartyl-peptidase: Varpa_2625.
- L-Aspartate => Fumarate. L-Aspartate <=> Fumarate + Ammonia (R00490, EC 4.3.1.1). Catalysed by aspartate ammonia-lyase: Varpa_0851.
- L-Aspartate <=> D-Aspartate (R00491, EC 5.1.1.13). Catalysed by aspartate racemase: Varpa_4370, Varpa_1694.
- L-Aspartate => N6-(1,2-Dicarboxyethyl)-AMP. GTP + IMP + L-Aspartate <=> GDP + Orthophosphate + N6-(1,2-Dicarboxyethyl)-AMP (R01135, EC 6.3.4.4). Catalysed by adenylosuccinate synthase: Varpa_4463, Varpa_3692.
- N6-(1,2-Dicarboxyethyl)-AMP => Fumarate. N6-(1,2-Dicarboxyethyl)-AMP <=> Fumarate + AMP (R01083, EC 4.3.2.2). Catalysed by adenylosuccinate lyase: Varpa_5888.
- L-Aspartate => N-Carbamoyl-L-aspartate. Carbamoyl phosphate + L-Aspartate <=> Orthophosphate + N-Carbamoyl-L-aspartate (R01397, EC 2.1.3.2). Catalysed by aspartate carbamoyltransferase catalytic subunit: Varpa_1418, Varpa_5218.
- L-Aspartate => N-(L-Arginino)succinate. ATP + L-Citrulline + L-Aspartate <=> AMP + Diphosphate + N-(L-Arginino)succinate (R01954, EC 6.3.4.5). Catalysed by argininosuccinate synthase: Varpa_4360.
- N-(L-Arginino)succinate => Fumarate. N-(L-Arginino)succinate <=> Fumarate + L-Arginine (R01086, EC 4.3.2.1). Catalysed by argininosuccinate lyase: Varpa_1501.

Compounds on the reference map, across all species
Ammonia; Pyruvate; L-Glutamate; 2-Oxoglutarate; Oxaloacetate; L-Alanine; Succinate; L-Aspartate; L-Glutamine; Fumarate; L-Asparagine; Carbamoyl phosphate; Succinate semialdehyde; 4-Aminobutanoate; D-Glucosamine 6-phosphate; D-Aspartate; N-Carbamoyl-L-aspartate; 2-Oxoglutaramate; N-Acetyl-L-aspartate; 2-Oxosuccinamate; 5-Phosphoribosylamine; N-(L-Arginino)succinate; N6-(1,2-Dicarboxyethyl)-AMP; (S)-1-Pyrroline-5-carboxylate
